# Sphingolipid metabolism - Bacillus sp. Man122
KEGG pathway bacm00600
Organism: Bacillus sp. Man122 (Prokaryotes > Bacteria > Bacilli > Bacillus)
The steps and any description are KEGG's general ones. This genome's genes are matched to them by orthology.
Only part of this genome's gene assignments is listed here.
Class: Metabolism > Lipid metabolism

Reactions:
- Digalactosylceramide => Galactosylceramide. Digalactosylceramide + H2O <=> Galactosylceramide + D-Galactose (R04019, EC 3.2.1.22). Catalysed by alpha-galactosidase: melA (MAK48_15500).
- alpha-D-Galactosyl-(1->4)-beta-D-galactosyl-(1->4)-beta-D-glucosyl-(1<->1)-ceramide => Lactosylceramide. alpha-D-Galactosyl-(1->4)-beta-D-galactosyl-(1->4)-beta-D-glucosyl-(1<->1)-ceramide + H2O <=> D-Galactose + Lactosylceramide (R03618, EC 3.2.1.22). Catalysed by alpha-galactosidase: melA.
